Phenylobacterium-zucineum (paromita98/RECONSTRUCTION-OF-GENOME-SCALE-METABOLIC-MODEL): PYR-TO-BUT-NADPH
Organism: Phenylobacterium zucineum
3 reactions and 3 genes.

reaction | equation | compartment | EC | gene rule | PMID
rxn01452_c0: (S)-3-Hydroxybutanoyl-CoA:NADP+ oxidoreductase | H+ + NADPH + Acetoacetyl-CoA -> NADP + (S)-3-Hydroxybutyryl-CoA | cytosol | 1.1.1.157 | NC_011144_1_3580677_3581516 | -
rxn03861_c0: (S)-3-Hydroxybutanoyl-CoA:NADP+ oxidoreductase | 2 H+ + NADPH + Acetoacetyl-CoA -> NADP + 3-Hydroxybutanoyl-CoA | cytosol | 1.1.1.36 | NC_011144_1_3649511_3651433 or NC_011144_1_3580677_3581516 | -
rxn04750_c0: (S)-3-hydroxyacyl-CoA:NAD+ oxidoreductase | H+ + NADH + 3-Oxoadipyl-CoA -> NAD + (3S)-3-Hydroxyadipyl-CoA | cytosol | 1.1.1.35 | NC_011144_1_3649523_3651433 | -